A KEGG organism pathway
Organism: Acetobacter pasteurianus IFO 3283-12 (Prokaryotes > Bacteria > Alphaproteobacteria > Acetobacter)
The steps and any description are KEGG's general ones. This genome's genes are matched to them by orthology.
Only part of this genome's gene assignments is listed here.

Reaction sequence 1:
1) Glycerone phosphate <=> D-Glyceraldehyde 3-phosphate. D-Glyceraldehyde 3-phosphate <=> Glycerone phosphate (R01015, EC 5.3.1.1). Catalysed by triosephosphate isomerase (TIM): APA12_12250.
2) D-Glyceraldehyde 3-phosphate <=> 3-Phospho-D-glyceroyl phosphate. D-Glyceraldehyde 3-phosphate + Orthophosphate + NAD+ <=> 3-Phospho-D-glyceroyl phosphate + NADH + H+ (R01061, EC 1.2.1.12). Catalysed by glyceraldehyde 3-phosphate dehydrogenase (phosphorylating): APA12_00380.
3) 3-Phospho-D-glyceroyl phosphate <=> 3-Phospho-D-glycerate. ATP + 3-Phospho-D-glycerate <=> ADP + 3-Phospho-D-glyceroyl phosphate (R01512, EC 2.7.2.3). Catalysed by phosphoglycerate kinase: APA12_00370.
4) 3-Phospho-D-glycerate <=> 2-Phospho-D-glycerate. 2-Phospho-D-glycerate <=> 3-Phospho-D-glycerate (R01518, EC 5.4.2.12). Catalysed by 2,3-bisphosphoglycerate-independent phosphoglycerate mutase: APA12_09840.
5) 2-Phospho-D-glycerate <=> Phosphoenolpyruvate. 2-Phospho-D-glycerate <=> Phosphoenolpyruvate + H2O (R00658, EC 4.2.1.11). Catalysed by enolase 1/2/3: APA12_10980.
6) Phosphoenolpyruvate => Pyruvate. ATP + Pyruvate <=> ADP + Phosphoenolpyruvate (R00200, EC 2.7.1.40). Catalysed by pyruvate kinase: APA12_06160.

Reaction sequence 2:
1) Pyruvate + Thiamin diphosphate => 2-(alpha-Hydroxyethyl)thiamine diphosphate. Pyruvate + Thiamin diphosphate <=> 2-(alpha-Hydroxyethyl)thiamine diphosphate + CO2 (R00014, EC 1.2.4.1, 4.1.1.1). Catalysed by pyruvate dehydrogenase E1 component subunit alpha: APA12_12180; pyruvate dehydrogenase E1 component subunit beta: APA12_12170; pyruvate decarboxylase: APA12_23490.
2) 2-(alpha-Hydroxyethyl)thiamine diphosphate + Enzyme N6-(lipoyl)lysine <=> [Dihydrolipoyllysine-residue acetyltransferase] S-acetyldihydrolipoyllysine + Thiamin diphosphate (R03270, EC 1.2.4.1). Catalysed by pyruvate dehydrogenase E1 component subunit alpha: APA12_12180; pyruvate dehydrogenase E1 component subunit beta: APA12_12170.
3) [Dihydrolipoyllysine-residue acetyltransferase] S-acetyldihydrolipoyllysine <=> Acetyl-CoA + Enzyme N6-(dihydrolipoyl)lysine. Acetyl-CoA + Enzyme N6-(dihydrolipoyl)lysine <=> CoA + [Dihydrolipoyllysine-residue acetyltransferase] S-acetyldihydrolipoyllysine (R02569, EC 2.3.1.12). Catalysed by pyruvate dehydrogenase E2 component (dihydrolipoyllysine-residue acetyltransferase): APA12_05960, APA12_12160.
- Alternative to steps 1-3: Pyruvate => Acetyl-CoA. Pyruvate + CoA + NAD+ <=> Acetyl-CoA + CO2 + NADH + H+ (R00209, EC 1.2.1.104). Catalysed by pyruvate dehydrogenase E1 component subunit alpha: APA12_12180; pyruvate dehydrogenase E1 component subunit beta: APA12_12170; dihydrolipoyl dehydrogenase: APA12_07680, APA12_12150; pyruvate dehydrogenase E2 component (dihydrolipoyllysine-residue acetyltransferase): APA12_05960, APA12_12160. Alternatively: 2 Reduced ferredoxin + Acetyl-CoA + CO2 + 2 H+ <=> 2 Oxidized ferredoxin + Pyruvate + CoA (R01196, EC 1.2.7.1). Catalysed by pyruvate-ferredoxin/flavodoxin oxidoreductase: APA12_14730. Alternatively: Pyruvate + CoA + Oxidized flavodoxin <=> Acetyl-CoA + CO2 + Reduced flavodoxin (R10866, EC 1.2.8.1). Catalysed by pyruvate-ferredoxin/flavodoxin oxidoreductase: APA12_14730.
4) Enzyme N6-(dihydrolipoyl)lysine <=> Enzyme N6-(lipoyl)lysine. Enzyme N6-(dihydrolipoyl)lysine + NAD+ <=> Enzyme N6-(lipoyl)lysine + NADH + H+ (R07618, EC 1.8.1.4). Catalysed by dihydrolipoyl dehydrogenase: APA12_07680, APA12_12150.

Reaction sequence 3 (genes listed for only part of it):
1) alpha-D-Glucose => alpha-D-Glucose 6-phosphate. Reaction R01786 or R02189 or R09085.
2) alpha-D-Glucose 6-phosphate <=> D-Fructose 6-phosphate (R13199, EC 5.3.1.9). Catalysed by transaldolase / glucose-6-phosphate isomerase: APA12_23120.
3) D-Fructose 6-phosphate => D-Fructose 1,6-bisphosphate. Reaction R00756 or R05805.
4) D-Fructose 1,6-bisphosphate <=> Glycerone phosphate + D-Glyceraldehyde 3-phosphate (R01068, EC 4.1.2.13). Catalysed by fructose-bisphosphate aldolase, class I: APA12_02600.
5) Glycerone phosphate <=> D-Glyceraldehyde 3-phosphate. Reaction R01015 (APA12_12250), as in step 1 of reaction sequence 1.
6) D-Glyceraldehyde 3-phosphate <=> 3-Phospho-D-glyceroyl phosphate. Reaction R01061 (APA12_00380), as in step 2 of reaction sequence 1.
7) 3-Phospho-D-glyceroyl phosphate <=> 3-Phospho-D-glycerate. Reaction R01512 (APA12_00370), as in step 3 of reaction sequence 1.
8) 3-Phospho-D-glycerate <=> 2-Phospho-D-glycerate. Reaction R01518 (APA12_09840), as in step 4 of reaction sequence 1.
9) 2-Phospho-D-glycerate <=> Phosphoenolpyruvate. Reaction R00658 (APA12_10980), as in step 5 of reaction sequence 1.
10) Phosphoenolpyruvate => Pyruvate. Reaction R00200 (APA12_06160), as in step 6 of reaction sequence 1.

Further reactions:
- D-Fructose 1,6-bisphosphate => D-Fructose 6-phosphate. D-Fructose 1,6-bisphosphate + H2O <=> D-Fructose 6-phosphate + Orthophosphate (R00762, EC 3.1.3.11). Catalysed by fructose-1,6-bisphosphatase II / sedoheptulose-1,7-bisphosphatase: APA12_21350.
- alpha-D-Glucose 6-phosphate <=> beta-D-Glucose 6-phosphate (R02739, EC 5.3.1.9). Catalysed by transaldolase / glucose-6-phosphate isomerase: APA12_23120.
- alpha-D-Glucose 6-phosphate <=> beta-D-Fructose 6-phosphate (R02740, EC 5.3.1.9). Catalysed by transaldolase / glucose-6-phosphate isomerase: APA12_23120.
- Pyruvate <=> Phosphoenolpyruvate. ATP + Pyruvate + Orthophosphate <=> AMP + Phosphoenolpyruvate + Diphosphate (R00206, EC 2.7.9.1). Catalysed by pyruvate, orthophosphate dikinase: APA12_19100.
- Acetate => Acetyl-CoA. ATP + Acetate + CoA <=> AMP + Diphosphate + Acetyl-CoA (R00235, EC 6.2.1.1). Catalysed by acetyl-CoA synthetase: APA12_03620, APA12_07080.
- 2-(alpha-Hydroxyethyl)thiamine diphosphate => Acetaldehyde. Acetaldehyde + Thiamin diphosphate <=> 2-(alpha-Hydroxyethyl)thiamine diphosphate (R00755, EC 4.1.1.1). Catalysed by pyruvate decarboxylase: APA12_23490.
- Acetaldehyde <=> Acetate. Acetaldehyde + NAD+ + H2O <=> Acetate + NADH + H+ (R00710, EC 1.2.1.3). Catalysed by aldehyde dehydrogenase (NAD+): APA12_20430.
- Ethanol <=> Acetaldehyde. Ethanol + NADP+ <=> Acetaldehyde + NADPH + H+ (R00746, EC 1.1.1.2). Catalysed by alcohol dehydrogenase (NADP+): APA12_15620.
- Ethanol <=> Acetaldehyde. Ethanol + NAD+ <=> Acetaldehyde + NADH + H+ (R00754, EC 1.1.1.1). Catalysed by S-(hydroxymethyl)glutathione dehydrogenase / alcohol dehydrogenase: APA12_12700; alcohol dehydrogenase, propanol-preferring: APA12_00250, APA12_08590.
- D-Glucose 1-phosphate <=> alpha-D-Glucose 6-phosphate (R00959, EC 5.4.2.2). Catalysed by phosphoglucomutase: APA12_15810.
- Ethanol <=> Acetaldehyde. Ethanol + 2 Ferricytochrome c <=> 2 Ferrocytochrome c + Acetaldehyde + 2 H+ (R05198, EC 1.1.2.8). Catalysed by alcohol dehydrogenase (cytochrome c): APA12_22100.
- Ethanol => Acetaldehyde. Ethanol + Ubiquinone <=> Acetaldehyde + Ubiquinol (R09479, EC 1.1.5.5). Catalysed by alcohol dehydrogenase (quinone), dehydrogenase subunit: APA12_00870; alcohol dehydrogenase (quinone), cytochrome c subunit: APA12_00860.

This pathway is Glycolysis / Gluconeogenesis - Acetobacter pasteurianus IFO 3283-12.
KEGG pathway apg00010
Class: Metabolism > Carbohydrate metabolism

Glycolysis is the process of converting glucose into pyruvate and generating small amounts of ATP (energy) and NADH (reducing power). It is a central pathway that produces important precursor metabolites: six-carbon compounds of glucose-6P and fructose-6P and three-carbon compounds of glycerone-P, glyceraldehyde-3P, glycerate-3P, phosphoenolpyruvate, and pyruvate. Acetyl-CoA, another important precursor metabolite, is produced by oxidative decarboxylation of pyruvate. When the enzyme genes of this pathway are examined in completely sequenced genomes, the reaction steps of three-carbon compounds from glycerone-P to pyruvate form a conserved core module, which is found in almost all organisms and which sometimes contains operon structures in bacterial genomes. Gluconeogenesis is a synthesis pathway of glucose from noncarbohydrate precursors. It is essentially a reversal of glycolysis with minor variations of alternative paths.

Modules complete in this genome:
- Glycolysis, core module involving three-carbon compounds (M00002)
- Pyruvate oxidation, pyruvate => acetyl-CoA (M00307)
